# Metabolic pathways - Candidatus Schneideria nysicola (part 2 of 3)
KEGG pathway sny01100
Organism: Candidatus Schneideria nysicola (Prokaryotes > Bacteria > Enterobacteria > Schneideria)
Derived from the reference map by orthology, which does not show that the pathway is active here.

## Tetrahydrofolate biosynthesis, GTP => THF (module M00126, partly present)
(12) Dihydrofolate <=> Tetrahydrofolate. Tetrahydrofolate + NAD+ <=> Dihydrofolate + NADH + H+ (R00936, EC 1.5.1.3). Catalysed by dihydrofolate reductase: folA (KEC38_00265). Alternatively: Tetrahydrofolate + NADP+ <=> Dihydrofolate + NADPH + H+ (R00939, EC 1.5.1.3). Catalysed by dihydrofolate reductase: folA.

## Reductive pentose phosphate cycle (Calvin cycle) (module M00165, partly present)
(1) CO2 + D-Ribulose 1,5-bisphosphate <=> 3-Phospho-D-glycerate. Reaction R00024. No gene is listed for this step.
(2) 3-Phospho-D-glycerate <=> 3-Phospho-D-glyceroyl phosphate. Reaction R01512 (KEC38_00070), as in step 3 of module M00002.
(3) 3-Phospho-D-glyceroyl phosphate <=> D-Glyceraldehyde 3-phosphate. Reaction R01061 (gap), as in step 2 of module M00002.
(4) D-Glyceraldehyde 3-phosphate <=> Glycerone phosphate. Reaction R01015 (tpiA), as in step 1 of module M00002.
(5) D-Glyceraldehyde 3-phosphate + Glycerone phosphate <=> D-Fructose 1,6-bisphosphate. D-Fructose 1,6-bisphosphate <=> Glycerone phosphate + D-Glyceraldehyde 3-phosphate (R01068, EC 4.1.2.13). Catalysed by fructose-bisphosphate aldolase, class II: fbaA (KEC38_00065).
(6) D-Fructose 1,6-bisphosphate <=> D-Fructose 6-phosphate. Reaction R00762. No gene is listed for this step.
(7) D-Fructose 6-phosphate + D-Glyceraldehyde 3-phosphate <=> D-Erythrose 4-phosphate + D-Xylulose 5-phosphate. Reaction R01067 (tkt), as in step 8 of module M00004.
(8) D-Erythrose 4-phosphate + Glycerone phosphate <=> Sedoheptulose 1,7-bisphosphate. Sedoheptulose 1,7-bisphosphate <=> Glycerone phosphate + D-Erythrose 4-phosphate (R01829, EC 4.1.2.13). Catalysed by fructose-bisphosphate aldolase, class II: fbaA.
(9) From the product of step 7: D-Erythrose 4-phosphate + D-Fructose 6-phosphate <=> Sedoheptulose 7-phosphate + D-Glyceraldehyde 3-phosphate. Reaction R08575 (tal), as in step 7 of module M00004.
(10) From the product of step 8: Sedoheptulose 1,7-bisphosphate <=> Sedoheptulose 7-phosphate. Reaction R01845. No gene is listed for this step.
(11) Sedoheptulose 7-phosphate + D-Glyceraldehyde 3-phosphate <=> D-Ribose 5-phosphate + D-Xylulose 5-phosphate. Reaction R01641 (tkt), as in step 6 of module M00004.
(12) D-Ribose 5-phosphate <=> D-Ribulose 5-phosphate. Reaction R01056 (rpiA), as in step 5 of module M00004.
(13) From the product of step 11: D-Xylulose 5-phosphate <=> D-Ribulose 5-phosphate. Reaction R01529 (rpe), as in step 4 of module M00004.
(14) D-Ribulose 5-phosphate <=> D-Ribulose 1,5-bisphosphate. Reaction R01523. No gene is listed for this step.

## Valine/isoleucine biosynthesis, pyruvate => valine / 2-oxobutanoate => isoleucine (module M00019, partly present)
(1) Pyruvate <=> (S)-2-Acetolactate. (S)-2-Acetolactate + CO2 <=> 2 Pyruvate (R00226, EC 2.2.1.6). Catalysed by acetolactate synthase I/II/III large subunit: KEC38_01165; acetolactate synthase II small subunit: ilvM (KEC38_01160).
(2) (S)-2-Acetolactate <=> 3-Hydroxy-3-methyl-2-oxobutanoic acid (R05071, EC 1.1.1.86). Catalysed by ketol-acid reductoisomerase: ilvC (KEC38_01150).
(3) 3-Hydroxy-3-methyl-2-oxobutanoic acid => (R)-2,3-Dihydroxy-3-methylbutanoate. (R)-2,3-Dihydroxy-3-methylbutanoate + NADP+ <=> 3-Hydroxy-3-methyl-2-oxobutanoic acid + NADPH + H+ (R04440, EC 1.1.1.86). Catalysed by ketol-acid reductoisomerase: ilvC.
Alternative to steps 2-3: (S)-2-Acetolactate => (R)-2,3-Dihydroxy-3-methylbutanoate. (R)-2,3-Dihydroxy-3-methylbutanoate + NADP+ <=> (S)-2-Acetolactate + NADPH + H+ (R04439, EC 1.1.1.86). Catalysed by ketol-acid reductoisomerase: ilvC.
(4) (R)-2,3-Dihydroxy-3-methylbutanoate <=> 3-Methyl-2-oxobutanoic acid. (R)-2,3-Dihydroxy-3-methylbutanoate <=> 3-Methyl-2-oxobutanoic acid + H2O (R04441, EC 4.2.1.9). Catalysed by dihydroxy-acid dehydratase: ilvD (KEC38_01155).
(5) 3-Methyl-2-oxobutanoic acid <=> L-Valine. Reaction R01214. No gene is listed for this step.
(6) New starting compound: 2-Oxobutanoate <=> (S)-2-Aceto-2-hydroxybutanoate. Pyruvate + 2-Oxobutanoate <=> (S)-2-Aceto-2-hydroxybutanoate + CO2 (R08648, EC 2.2.1.6). Catalysed by acetolactate synthase I/II/III large subunit: KEC38_01165; acetolactate synthase II small subunit: ilvM.
(7) (S)-2-Aceto-2-hydroxybutanoate <=> (R)-3-Hydroxy-3-methyl-2-oxopentanoate (R05069, EC 1.1.1.86). Catalysed by ketol-acid reductoisomerase: ilvC.
(8) (R)-3-Hydroxy-3-methyl-2-oxopentanoate => (R)-2,3-Dihydroxy-3-methylpentanoate. (R)-2,3-Dihydroxy-3-methylpentanoate + NADP+ <=> (R)-3-Hydroxy-3-methyl-2-oxopentanoate + NADPH + H+ (R05068, EC 1.1.1.86). Catalysed by ketol-acid reductoisomerase: ilvC.
(9) (R)-2,3-Dihydroxy-3-methylpentanoate <=> (S)-3-Methyl-2-oxopentanoic acid. (R)-2,3-Dihydroxy-3-methylpentanoate <=> (S)-3-Methyl-2-oxopentanoic acid + H2O (R05070, EC 4.2.1.9). Catalysed by dihydroxy-acid dehydratase: ilvD.
(10) (S)-3-Methyl-2-oxopentanoic acid <=> L-Isoleucine. Reaction R02199. No gene is listed for this step.

## Lysine biosynthesis, succinyl-DAP pathway, aspartate => lysine (module M00016, partly present)
(1) L-Aspartate <=> 4-Phospho-L-aspartate. Reaction R00480 (thrA), as in step 1 of module M00018.
(2) 4-Phospho-L-aspartate <=> L-Aspartate 4-semialdehyde. Reaction R02291 (asd), as in step 2 of module M00018.
(3) L-Aspartate 4-semialdehyde <=> (2S,4S)-4-Hydroxy-2,3,4,5-tetrahydrodipicolinate. L-Aspartate 4-semialdehyde + Pyruvate <=> (2S,4S)-4-Hydroxy-2,3,4,5-tetrahydrodipicolinate + H2O (R10147, EC 4.3.3.7). Catalysed by 4-hydroxy-tetrahydrodipicolinate synthase: dapA (KEC38_02900).
(4) (2S,4S)-4-Hydroxy-2,3,4,5-tetrahydrodipicolinate <=> 2,3,4,5-Tetrahydrodipicolinate. 2,3,4,5-Tetrahydrodipicolinate + NAD+ + H2O <=> (2S,4S)-4-Hydroxy-2,3,4,5-tetrahydrodipicolinate + NADH + H+ (R04198, EC 1.17.1.8). Catalysed by 4-hydroxy-tetrahydrodipicolinate reductase: dapB (KEC38_00805). Alternatively: 2,3,4,5-Tetrahydrodipicolinate + NADP+ + H2O <=> (2S,4S)-4-Hydroxy-2,3,4,5-tetrahydrodipicolinate + NADPH + H+ (R04199, EC 1.17.1.8). Catalysed by 4-hydroxy-tetrahydrodipicolinate reductase: dapB.
(5) 2,3,4,5-Tetrahydrodipicolinate <=> N-Succinyl-2-L-amino-6-oxoheptanedioate. Succinyl-CoA + 2,3,4,5-Tetrahydrodipicolinate + H2O <=> CoA + N-Succinyl-2-L-amino-6-oxoheptanedioate (R04365, EC 2.3.1.117). Catalysed by 2,3,4,5-tetrahydropyridine-2,6-dicarboxylate N-succinyltransferase: dapD (KEC38_01715).
(6) N-Succinyl-2-L-amino-6-oxoheptanedioate <=> N-Succinyl-LL-2,6-diaminoheptanedioate. Reaction R04475. No gene is listed for this step.
(7) N-Succinyl-LL-2,6-diaminoheptanedioate <=> LL-2,6-Diaminoheptanedioate. N-Succinyl-LL-2,6-diaminoheptanedioate + H2O <=> Succinate + LL-2,6-Diaminoheptanedioate (R02734, EC 3.5.1.18). Catalysed by succinyl-diaminopimelate desuccinylase: dapE (KEC38_01310).
(8) LL-2,6-Diaminoheptanedioate <=> meso-2,6-Diaminoheptanedioate (R02735, EC 5.1.1.7). Catalysed by diaminopimelate epimerase: dapF (KEC38_02285).
(9) meso-2,6-Diaminoheptanedioate <=> L-Lysine. meso-2,6-Diaminoheptanedioate <=> L-Lysine + CO2 (R00451, EC 4.1.1.20). Catalysed by diaminopimelate decarboxylase: lysA (KEC38_01300).

## Pimeloyl-ACP biosynthesis, BioC-BioH pathway, malonyl-ACP => pimeloyl-ACP (module M00572, partly present)
(1) Malonyl-[acyl-carrier protein] <=> Malonyl-[acp] methyl ester. Reaction R09543. No gene is listed for this step.
(2) Malonyl-[acp] methyl ester <=> 3-Ketoglutaryl-[acp] methyl ester. Malonyl-[acp] methyl ester + Malonyl-[acyl-carrier protein] <=> 3-Ketoglutaryl-[acp] methyl ester + CO2 + Acyl-carrier protein (R10115, EC 2.3.1.41). Catalysed by 3-oxoacyl-[acyl-carrier-protein] synthase I: fabB.
(3) 3-Ketoglutaryl-[acp] methyl ester <=> 3-Hydroxyglutaryl-[acp] methyl ester. 3-Ketoglutaryl-[acp] methyl ester + NADPH + H+ <=> 3-Hydroxyglutaryl-[acp] methyl ester + NADP+ (R10116, EC 1.1.1.100). Catalysed by 3-oxoacyl-[acyl-carrier protein] reductase: fabG.
(4) 3-Hydroxyglutaryl-[acp] methyl ester <=> Enoylglutaryl-[acp] methyl ester. 3-Hydroxyglutaryl-[acp] methyl ester <=> Enoylglutaryl-[acp] methyl ester + H2O (R10117, EC 4.2.1.59). Catalysed by 3-hydroxyacyl-[acyl-carrier-protein] dehydratase: fabZ.
(5) Enoylglutaryl-[acp] methyl ester <=> Glutaryl-[acp] methyl ester. Enoylglutaryl-[acp] methyl ester + NADPH + H+ <=> Glutaryl-[acp] methyl ester + NADP+ (R10118, EC 1.3.1.10). Catalysed by enoyl-[acyl-carrier protein] reductase I: KEC38_02540.
(6) Glutaryl-[acp] methyl ester <=> 3-Ketopimeloyl-[acp] methyl ester. Glutaryl-[acp] methyl ester + Malonyl-[acyl-carrier protein] <=> 3-Ketopimeloyl-[acp] methyl ester + CO2 + Acyl-carrier protein (R10119, EC 2.3.1.41). Catalysed by 3-oxoacyl-[acyl-carrier-protein] synthase I: fabB.
(7) 3-Ketopimeloyl-[acp] methyl ester <=> 3-Hydroxypimeloyl-[acp] methyl ester. 3-Ketopimeloyl-[acp] methyl ester + NADPH + H+ <=> 3-Hydroxypimeloyl-[acp] methyl ester + NADP+ (R10120, EC 1.1.1.100). Catalysed by 3-oxoacyl-[acyl-carrier protein] reductase: fabG.
(8) 3-Hydroxypimeloyl-[acp] methyl ester <=> Enoylpimeloyl-[acp] methyl ester. 3-Hydroxypimeloyl-[acp] methyl ester <=> Enoylpimeloyl-[acp] methyl ester + H2O (R10121, EC 4.2.1.59). Catalysed by 3-hydroxyacyl-[acyl-carrier-protein] dehydratase: fabZ.
(9) Enoylpimeloyl-[acp] methyl ester <=> Pimeloyl-[acyl-carrier protein] methyl ester. Enoylpimeloyl-[acp] methyl ester + NADPH + H+ <=> Pimeloyl-[acyl-carrier protein] methyl ester + NADP+ (R10122, EC 1.3.1.10). Catalysed by enoyl-[acyl-carrier protein] reductase I: KEC38_02540.
(10) Pimeloyl-[acyl-carrier protein] methyl ester <=> Pimeloyl-[acyl-carrier protein]. Pimeloyl-[acyl-carrier protein] methyl ester + H2O <=> Pimeloyl-[acyl-carrier protein] + Methanol (R09725, EC 3.1.1.85). Catalysed by pimeloyl-[acyl-carrier protein] methyl ester esterase: bioH (KEC38_02375).

## Riboflavin biosynthesis, plants and bacteria, GTP => riboflavin/FMN/FAD (module M00125, partly present)
(1) GTP <=> 2,5-Diamino-6-(5-phospho-D-ribosylamino)pyrimidin-4(3H)-one. GTP + 4 H2O <=> Formate + 2,5-Diamino-6-(5-phospho-D-ribosylamino)pyrimidin-4(3H)-one + 2 Orthophosphate (R00425, EC 3.5.4.25). Catalysed by GTP cyclohydrolase II: ribA (KEC38_01555).
(2) 2,5-Diamino-6-(5-phospho-D-ribosylamino)pyrimidin-4(3H)-one <=> 5-Amino-6-(5'-phosphoribosylamino)uracil. 2,5-Diamino-6-(5-phospho-D-ribosylamino)pyrimidin-4(3H)-one + H2O <=> 5-Amino-6-(5'-phosphoribosylamino)uracil + Ammonia (R03459, EC 3.5.4.26). Catalysed by diaminohydroxyphosphoribosylaminopyrimidine deaminase / 5-amino-6-(5-phosphoribosylamino)uracil reductase: ribD (KEC38_01185).
(3) 5-Amino-6-(5'-phosphoribosylamino)uracil <=> 5-Amino-6-(5'-phospho-D-ribitylamino)uracil. 5-Amino-6-(5'-phospho-D-ribitylamino)uracil + NADP+ <=> 5-Amino-6-(5'-phosphoribosylamino)uracil + NADPH + H+ (R03458, EC 1.1.1.193). Catalysed by diaminohydroxyphosphoribosylaminopyrimidine deaminase / 5-amino-6-(5-phosphoribosylamino)uracil reductase: ribD.
(4) 5-Amino-6-(5'-phospho-D-ribitylamino)uracil <=> 5-Amino-6-(1-D-ribitylamino)uracil. Reaction R07280. No gene is listed for this step.
(5) New starting compound: D-Ribulose 5-phosphate <=> L-3,4-Dihydroxybutan-2-one 4-phosphate. D-Ribulose 5-phosphate <=> L-3,4-Dihydroxybutan-2-one 4-phosphate + Formate (R07281, EC 4.1.99.12). Catalysed by 3,4-dihydroxy 2-butanone 4-phosphate synthase: ribB (KEC38_01700).
(6) 5-Amino-6-(1-D-ribitylamino)uracil + L-3,4-Dihydroxybutan-2-one 4-phosphate <=> 6,7-Dimethyl-8-(D-ribityl)lumazine. 5-Amino-6-(1-D-ribitylamino)uracil + L-3,4-Dihydroxybutan-2-one 4-phosphate <=> 6,7-Dimethyl-8-(D-ribityl)lumazine + 2 H2O + Orthophosphate (R04457, EC 2.5.1.78). Catalysed by 6,7-dimethyl-8-ribityllumazine synthase: ribE (KEC38_01180).
(7) 6,7-Dimethyl-8-(D-ribityl)lumazine <=> Riboflavin. 2 6,7-Dimethyl-8-(D-ribityl)lumazine <=> Riboflavin + 5-Amino-6-(1-D-ribitylamino)uracil (R00066, EC 2.5.1.9). Catalysed by riboflavin synthase: KEC38_00375.
(8) Riboflavin <=> FMN. ATP + Riboflavin <=> ADP + FMN (R00549, EC 2.7.1.26). Catalysed by riboflavin kinase / FMN adenylyltransferase: ribF (KEC38_00035).
(9) FMN <=> FAD. ATP + FMN <=> Diphosphate + FAD (R00161, EC 2.7.7.2). Catalysed by riboflavin kinase / FMN adenylyltransferase: ribF.

## KDO2-lipid A biosynthesis, Raetz pathway, LpxL-LpxM type (module M00060, partly present)
(1) UDP-N-acetyl-alpha-D-glucosamine <=> UDP-3-O-(3-hydroxytetradecanoyl)-N-acetylglucosamine. (3R)-3-Hydroxytetradecanoyl-[acyl-carrier protein] + UDP-N-acetyl-alpha-D-glucosamine <=> Acyl-carrier protein + UDP-3-O-(3-hydroxytetradecanoyl)-N-acetylglucosamine (R04567, EC 2.3.1.129). Catalysed by UDP-N-acetylglucosamine acyltransferase: lpxA (KEC38_02720).
(2) UDP-3-O-(3-hydroxytetradecanoyl)-N-acetylglucosamine <=> UDP-3-O-(3-hydroxytetradecanoyl)-D-glucosamine. UDP-3-O-(3-hydroxytetradecanoyl)-N-acetylglucosamine + H2O <=> UDP-3-O-(3-hydroxytetradecanoyl)-D-glucosamine + Acetate (R04587, EC 3.5.1.108). Catalysed by UDP-3-O-[3-hydroxymyristoyl] N-acetylglucosamine deacetylase: lpxC (KEC38_00720).
(3) UDP-3-O-(3-hydroxytetradecanoyl)-D-glucosamine <=> UDP-2,3-bis(3-hydroxytetradecanoyl)glucosamine. UDP-3-O-(3-hydroxytetradecanoyl)-D-glucosamine + (3R)-3-Hydroxytetradecanoyl-[acyl-carrier protein] <=> UDP-2,3-bis(3-hydroxytetradecanoyl)glucosamine + Acyl-carrier protein (R04550, EC 2.3.1.191). Catalysed by UDP-3-O-[3-hydroxymyristoyl] glucosamine N-acyltransferase: lpxD (KEC38_02730).
(4) UDP-2,3-bis(3-hydroxytetradecanoyl)glucosamine <=> Lipid X. UDP-2,3-bis(3-hydroxytetradecanoyl)glucosamine + H2O <=> UMP + Lipid X (R04549, EC 3.6.1.54). Catalysed by UDP-2,3-diacylglucosamine hydrolase: KEC38_00970.
(5) UDP-2,3-bis(3-hydroxytetradecanoyl)glucosamine + Lipid X <=> Lipid A disaccharide. UDP-2,3-bis(3-hydroxytetradecanoyl)glucosamine + Lipid X <=> UDP + Lipid A disaccharide (R04606, EC 2.4.1.182). Catalysed by lipid-A-disaccharide synthase: lpxB (KEC38_02715).
(6) Lipid A disaccharide <=> 2,3,2'3'-Tetrakis(3-hydroxytetradecanoyl)-D-glucosaminyl-1,6-beta-D-glucosamine 1,4'-bisphosphate. ATP + Lipid A disaccharide <=> ADP + 2,3,2'3'-Tetrakis(3-hydroxytetradecanoyl)-D-glucosaminyl-1,6-beta-D-glucosamine 1,4'-bisphosphate (R04657, EC 2.7.1.130). Catalysed by tetraacyldisaccharide 4'-kinase: lpxK (KEC38_01690).
(7) 2,3,2'3'-Tetrakis(3-hydroxytetradecanoyl)-D-glucosaminyl-1,6-beta-D-glucosamine 1,4'-bisphosphate <=> 3-Deoxy-D-manno-octulosonyl-lipid IV(A). 2,3,2'3'-Tetrakis(3-hydroxytetradecanoyl)-D-glucosaminyl-1,6-beta-D-glucosamine 1,4'-bisphosphate + CMP-3-deoxy-D-manno-octulosonate <=> 3-Deoxy-D-manno-octulosonyl-lipid IV(A) + CMP (R04658, EC 2.4.99.12). Catalysed by 3-deoxy-D-manno-octulosonic-acid transferase: waaA (KEC38_02110).
(8) 3-Deoxy-D-manno-octulosonyl-lipid IV(A) <=> KDO2-lipid IVA. 3-Deoxy-D-manno-octulosonyl-lipid IV(A) + CMP-3-deoxy-D-manno-octulosonate <=> KDO2-lipid IVA + CMP (R05074, EC 2.4.99.13). Catalysed by 3-deoxy-D-manno-octulosonic-acid transferase: waaA.
(9) KDO2-lipid IVA <=> Lauroyl-KDO2-lipid IV(A). Reaction R05146. No gene is listed for this step.
(10) Lauroyl-KDO2-lipid IV(A) <=> KDO2-lipid A. Reaction R05075. No gene is listed for this step.

## C5 isoprenoid biosynthesis, non-mevalonate pathway (module M00096, partly present)
(1) D-Glyceraldehyde 3-phosphate + Pyruvate <=> 1-Deoxy-D-xylulose 5-phosphate. Pyruvate + D-Glyceraldehyde 3-phosphate <=> 1-Deoxy-D-xylulose 5-phosphate + CO2 (R05636, EC 2.2.1.7). Catalysed by 1-deoxy-D-xylulose-5-phosphate synthase: dxs (KEC38_01190).
(2) 1-Deoxy-D-xylulose 5-phosphate <=> 2-C-Methyl-D-erythritol 4-phosphate. 2-C-Methyl-D-erythritol 4-phosphate + NADP+ <=> 1-Deoxy-D-xylulose 5-phosphate + NADPH + H+ (R05688, EC 1.1.1.267). Catalysed by 1-deoxy-D-xylulose-5-phosphate reductoisomerase: ispC (KEC38_02760).
(3) 2-C-Methyl-D-erythritol 4-phosphate <=> 4-(Cytidine 5'-diphospho)-2-C-methyl-D-erythritol. 2-C-Methyl-D-erythritol 4-phosphate + CTP <=> 4-(Cytidine 5'-diphospho)-2-C-methyl-D-erythritol + Diphosphate (R05633, EC 2.7.7.60). Catalysed by 2-C-methyl-D-erythritol 4-phosphate cytidylyltransferase: ispD (KEC38_01530).
(4) 4-(Cytidine 5'-diphospho)-2-C-methyl-D-erythritol <=> 2-Phospho-4-(cytidine 5'-diphospho)-2-C-methyl-D-erythritol. 4-(Cytidine 5'-diphospho)-2-C-methyl-D-erythritol + ATP <=> 2-Phospho-4-(cytidine 5'-diphospho)-2-C-methyl-D-erythritol + ADP (R05634, EC 2.7.1.148). Catalysed by 4-diphosphocytidyl-2-C-methyl-D-erythritol kinase: ispE (KEC38_00550).
(5) 2-Phospho-4-(cytidine 5'-diphospho)-2-C-methyl-D-erythritol <=> 2-C-Methyl-D-erythritol 2,4-cyclodiphosphate. 2-Phospho-4-(cytidine 5'-diphospho)-2-C-methyl-D-erythritol <=> 2-C-Methyl-D-erythritol 2,4-cyclodiphosphate + CMP (R05637, EC 4.6.1.12). Catalysed by 2-C-methyl-D-erythritol 2,4-cyclodiphosphate synthase: ispF (KEC38_01525).
(6) 2-C-Methyl-D-erythritol 2,4-cyclodiphosphate <=> 1-Hydroxy-2-methyl-2-butenyl 4-diphosphate. 2-C-Methyl-D-erythritol 2,4-cyclodiphosphate + 2 Reduced ferredoxin <=> 1-Hydroxy-2-methyl-2-butenyl 4-diphosphate + H2O + 2 Oxidized ferredoxin (R08689, EC 1.17.7.1). Catalysed by (E)-4-hydroxy-3-methylbut-2-enyl-diphosphate synthase: ispG (KEC38_01760). Alternatively: 1-Hydroxy-2-methyl-2-butenyl 4-diphosphate + H2O + Oxidized flavodoxin <=> 2-C-Methyl-D-erythritol 2,4-cyclodiphosphate + Reduced flavodoxin (R10859, EC 1.17.7.3). Catalysed by (E)-4-hydroxy-3-methylbut-2-enyl-diphosphate synthase: ispG.
(7) 1-Hydroxy-2-methyl-2-butenyl 4-diphosphate <=> Isopentenyl diphosphate. 1-Hydroxy-2-methyl-2-butenyl 4-diphosphate + 2 Reduced ferredoxin + 2 H+ <=> Isopentenyl diphosphate + 2 Oxidized ferredoxin + H2O (R05884, EC 1.17.7.4). Catalysed by 4-hydroxy-3-methylbut-2-en-1-yl diphosphate reductase: ispH (KEC38_00020).
(8) Isopentenyl diphosphate <=> Dimethylallyl diphosphate. Reaction R01123. No gene is listed for this step.

## Pyridoxal phosphate biosynthesis, erythrose-4P => pyridoxal-P (module M00124, partly present)
(1) D-Erythrose 4-phosphate <=> 4-Phospho-D-erythronate. Reaction R01825. No gene is listed for this step.
(2) 4-Phospho-D-erythronate <=> 2-Oxo-3-hydroxy-4-phosphobutanoate. 4-Phospho-D-erythronate + NAD+ <=> 2-Oxo-3-hydroxy-4-phosphobutanoate + NADH + H+ (R04210, EC 1.1.1.290). Catalysed by erythronate-4-phosphate dehydrogenase: KEC38_00390.
(3) 2-Oxo-3-hydroxy-4-phosphobutanoate <=> O-Phospho-4-hydroxy-L-threonine. O-Phospho-4-hydroxy-L-threonine + 2-Oxoglutarate <=> 2-Oxo-3-hydroxy-4-phosphobutanoate + L-Glutamate (R05085, EC 2.6.1.52). Catalysed by phosphoserine aminotransferase: serC (KEC38_02120).
(4) O-Phospho-4-hydroxy-L-threonine <=> 2-Amino-3-oxo-4-phosphonooxybutyrate. O-Phospho-4-hydroxy-L-threonine + NAD+ <=> 2-Amino-3-oxo-4-phosphonooxybutyrate + NADH + H+ (R05681, EC 1.1.1.262). Catalysed by 4-hydroxythreonine-4-phosphate dehydrogenase: pdxA (KEC38_00120).
(5) 2-Amino-3-oxo-4-phosphonooxybutyrate <=> 3-Amino-2-oxopropyl phosphate. 2-Amino-3-oxo-4-phosphonooxybutyrate <=> 3-Amino-2-oxopropyl phosphate + CO2 (R07406, EC 1.1.1.262). Catalysed by 4-hydroxythreonine-4-phosphate dehydrogenase: pdxA.
(6) 3-Amino-2-oxopropyl phosphate <=> Pyridoxine phosphate. 3-Amino-2-oxopropyl phosphate + 1-Deoxy-D-xylulose 5-phosphate <=> Pyridoxine phosphate + Orthophosphate + 2 H2O (R05838, EC 2.6.99.2). Catalysed by pyridoxine 5-phosphate synthase: pdxJ (KEC38_00310).
(7) Pyridoxine phosphate <=> Pyridoxal phosphate. Pyridoxine phosphate + Oxygen <=> Hydrogen peroxide + Pyridoxal phosphate (R00278, EC 1.4.3.5). Catalysed by pyridoxamine 5'-phosphate oxidase: pdxH (KEC38_00055).

## Pyrimidine deoxyribonucleotide biosynthesis, UDP => dTTP (module M00938, partly present)
(1) UDP <=> dUDP. Reaction R02018 (nrdA, nrdB), as in step 7 of module M00053.
(2) dUDP <=> dUTP. Reaction R02331 (ndk), as in step 8 of module M00053.
(3) dUTP <=> dUMP. dUTP + H2O <=> dUMP + Diphosphate (R02100, EC 3.6.1.23). Catalysed by dUTP diphosphatase: dut (KEC38_00145).
(4) dUMP <=> dTMP. dUMP + 5,10-Methylenetetrahydrofolate <=> Dihydrofolate + dTMP (R02101, EC 2.1.1.45). Catalysed by thymidylate synthase: thyA (KEC38_01060).
(5) dTMP <=> dTDP. Reaction R02094. No gene is listed for this step.
(6) dTDP <=> dTTP. ATP + dTDP <=> ADP + dTTP (R02093, EC 2.7.4.6). Catalysed by nucleoside-diphosphate kinase: ndk.

## Guanine ribonucleotide biosynthesis, IMP => GDP,GTP (module M00050, partly present)
(1) IMP <=> Xanthosine 5'-phosphate. Reaction R01130. No gene is listed for this step.
(2) Xanthosine 5'-phosphate <=> GMP. ATP + Xanthosine 5'-phosphate + Ammonia <=> AMP + Diphosphate + GMP (R01230, EC 6.3.5.2). Catalysed by GMP synthase (glutamine-hydrolysing): guaA (KEC38_00135). Alternatively: ATP + Xanthosine 5'-phosphate + L-Glutamine + H2O <=> AMP + Diphosphate + GMP + L-Glutamate (R01231, EC 6.3.5.2). Catalysed by GMP synthase (glutamine-hydrolysing): guaA.
(3) GMP <=> GDP. ATP + GMP <=> ADP + GDP (R00332, EC 2.7.4.8). Catalysed by guanylate kinase: gmk (KEC38_02695).
(4) GDP <=> GTP. ATP + GDP <=> ADP + GTP (R00330, EC 2.7.4.6). Catalysed by nucleoside-diphosphate kinase: ndk.

## Citrate cycle, second carbon oxidation, 2-oxoglutarate => oxaloacetate (module M00011, partly present)
(1) 2-Oxoglutarate + Enzyme N6-(lipoyl)lysine => [Dihydrolipoyllysine-residue succinyltransferase] S-succinyldihydrolipoyllysine. 2-Oxoglutarate + Thiamin diphosphate <=> 3-Carboxy-1-hydroxypropyl-ThPP + CO2 (R00621, EC 1.2.4.2). Catalysed by 2-oxoglutarate dehydrogenase E1 component: KEC38_00465. Then: 3-Carboxy-1-hydroxypropyl-ThPP + Enzyme N6-(lipoyl)lysine <=> [Dihydrolipoyllysine-residue succinyltransferase] S-succinyldihydrolipoyllysine + Thiamin diphosphate (R03316, EC 1.2.4.2). Catalysed by 2-oxoglutarate dehydrogenase E1 component: KEC38_00465. Alternatively: 2-Oxoglutarate + Enzyme N6-(lipoyl)lysine <=> [Dihydrolipoyllysine-residue succinyltransferase] S-succinyldihydrolipoyllysine + CO2 (R01700, EC 1.2.4.2). Catalysed by 2-oxoglutarate dehydrogenase E1 component: KEC38_00465.
(2) [Dihydrolipoyllysine-residue succinyltransferase] S-succinyldihydrolipoyllysine => Succinyl-CoA + Enzyme N6-(dihydrolipoyl)lysine. Succinyl-CoA + Enzyme N6-(dihydrolipoyl)lysine <=> CoA + [Dihydrolipoyllysine-residue succinyltransferase] S-succinyldihydrolipoyllysine (R02570, EC 2.3.1.61). Catalysed by 2-oxoglutarate dehydrogenase E2 component (dihydrolipoamide succinyltransferase): sucB (KEC38_00460).
(3) Enzyme N6-(dihydrolipoyl)lysine <=> Enzyme N6-(lipoyl)lysine. Enzyme N6-(dihydrolipoyl)lysine + NAD+ <=> Enzyme N6-(lipoyl)lysine + NADH + H+ (R07618, EC 1.8.1.4). Catalysed by dihydrolipoyl dehydrogenase: lpdA (KEC38_01740).
(4) Succinyl-CoA <=> Succinate. ATP + Succinate + CoA <=> ADP + Orthophosphate + Succinyl-CoA (R00405, EC 6.2.1.5). Catalysed by succinyl-CoA synthetase alpha subunit: sucD (KEC38_00450); succinyl-CoA synthetase beta subunit: sucC (KEC38_00455).
(5) Succinate <=> Fumarate. Quinone + Succinate <=> Hydroquinone + Fumarate (R02164, EC 1.3.5.1). Catalysed by succinate dehydrogenase flavoprotein subunit: sdhA (KEC38_00475); succinate dehydrogenase iron-sulfur subunit: KEC38_00470; succinate dehydrogenase cytochrome b subunit: sdhC (KEC38_00485); succinate dehydrogenase membrane anchor subunit: sdhD (KEC38_00480).
(6) Fumarate <=> (S)-Malate. (S)-Malate <=> Fumarate + H2O (R01082, EC 4.2.1.2). Catalysed by fumarate hydratase, class II: fumC (KEC38_02095).
(7) (S)-Malate <=> Oxaloacetate. Reaction R00342 or R00361. No gene is listed for this step.

## CMP-KDO biosynthesis, ribulose-5P => CMP-KDO (module M00063, partly present)
(1) D-Ribulose 5-phosphate <=> D-Arabinose 5-phosphate. Reaction R01530. No gene is listed for this step.
(2) D-Arabinose 5-phosphate <=> 3-Deoxy-D-manno-octulosonate 8-phosphate. 3-Deoxy-D-manno-octulosonate 8-phosphate + Orthophosphate <=> Phosphoenolpyruvate + D-Arabinose 5-phosphate + H2O (R03254, EC 2.5.1.55). Catalysed by 2-dehydro-3-deoxyphosphooctonate aldolase (KDO 8-P synthase): kdsA (KEC38_00535).
(3) 3-Deoxy-D-manno-octulosonate 8-phosphate <=> 3-Deoxy-D-manno-octulosonate. 3-Deoxy-D-manno-octulosonate 8-phosphate + H2O <=> 3-Deoxy-D-manno-octulosonate + Orthophosphate (R03350, EC 3.1.3.45). Catalysed by 3-deoxy-D-manno-octulosonate 8-phosphate phosphatase (KDO 8-P phosphatase): kdsC (KEC38_01875).
(4) 3-Deoxy-D-manno-octulosonate <=> CMP-3-deoxy-D-manno-octulosonate. CTP + 3-Deoxy-D-manno-octulosonate <=> Diphosphate + CMP-3-deoxy-D-manno-octulosonate (R03351, EC 2.7.7.38). Catalysed by 3-deoxy-manno-octulosonate cytidylyltransferase (CMP-KDO synthetase): kdsB (KEC38_00645).

## ADP-LDmanHep biosynthesis, sedoheptulose-7P => ADP-LDmanHep (module M00064, partly present)
(1) Sedoheptulose 7-phosphate <=> D-glycero-beta-D-manno-Heptose 7-phosphate (R05645, EC 5.3.1.28). Catalysed by D-sedoheptulose 7-phosphate isomerase: lpcA (KEC38_00975).
(2) D-glycero-beta-D-manno-Heptose 7-phosphate <=> D-glycero-beta-D-manno-Heptose 1,7-bisphosphate. Reaction R05646. No gene is listed for this step.
(3) D-glycero-beta-D-manno-Heptose 1,7-bisphosphate <=> D-glycero-beta-D-manno-Heptose 1-phosphate. D-glycero-beta-D-manno-Heptose 1,7-bisphosphate + H2O <=> D-glycero-beta-D-manno-Heptose 1-phosphate + Orthophosphate (R05647, EC 3.1.3.82). Catalysed by D-glycero-D-manno-heptose 1,7-bisphosphate phosphatase: gmhB (KEC38_00270).
(4) D-glycero-beta-D-manno-Heptose 1-phosphate <=> ADP-D-glycero-beta-D-manno-heptose. Reaction R05644. No gene is listed for this step.
(5) ADP-D-glycero-beta-D-manno-heptose <=> ADP-L-glycero-beta-D-manno-heptose (R05176, EC 5.1.3.20). Catalysed by ADP-L-glycero-D-manno-heptose 6-epimerase: rfaD (KEC38_00960).

## C1-unit interconversion, prokaryotes (module M00140, partly present)
(1) Tetrahydrofolate <=> 5,10-Methylenetetrahydrofolate. 5,10-Methylenetetrahydrofolate + Glycine + H2O <=> Tetrahydrofolate + L-Serine (R00945, EC 2.1.2.1). Catalysed by glycine hydroxymethyltransferase: KEC38_01240.
(2) 5,10-Methylenetetrahydrofolate <=> 5,10-Methenyltetrahydrofolate. 5,10-Methylenetetrahydrofolate + NADP+ <=> 5,10-Methenyltetrahydrofolate + NADPH (R01220, EC 1.5.1.5). Catalysed by methylenetetrahydrofolate dehydrogenase (NADP+) / methenyltetrahydrofolate cyclohydrolase: folD (KEC38_01295).
(3) 5,10-Methenyltetrahydrofolate <=> 10-Formyltetrahydrofolate. 5,10-Methenyltetrahydrofolate + H2O <=> 10-Formyltetrahydrofolate + H+ (R01655, EC 3.5.4.9). Catalysed by methylenetetrahydrofolate dehydrogenase (NADP+) / methenyltetrahydrofolate cyclohydrolase: folD.
(4) 10-Formyltetrahydrofolate <=> Tetrahydrofolate. Reaction R00943. No gene is listed for this step.

## Coenzyme A biosynthesis, pantothenate => CoA (module M00120, partly present)
(1) Pantothenate <=> D-4'-Phosphopantothenate. ATP + Pantothenate <=> ADP + D-4'-Phosphopantothenate (R03018, EC 2.7.1.33). Catalysed by type I pantothenate kinase: coaA (KEC38_00630).
(2) D-4'-Phosphopantothenate <=> (R)-4'-Phosphopantothenoyl-L-cysteine. Reaction R04230 or R04231. No gene is listed for this step.
(3) (R)-4'-Phosphopantothenoyl-L-cysteine <=> Pantetheine 4'-phosphate. Reaction R03269. No gene is listed for this step.
(4) Pantetheine 4'-phosphate <=> Dephospho-CoA. ATP + Pantetheine 4'-phosphate <=> Diphosphate + Dephospho-CoA (R03035, EC 2.7.7.3). Catalysed by pantetheine-phosphate adenylyltransferase: coaD (KEC38_02115).
(5) Dephospho-CoA <=> CoA. ATP + Dephospho-CoA <=> ADP + CoA (R00130, EC 2.7.1.24). Catalysed by dephospho-CoA kinase: coaE (KEC38_00730).

## GDP-DDmanHep biosynthesis, sedoheptulose-7P => GDP-DDmanHep (module M01028, partly present)
(1) Sedoheptulose 7-phosphate <=> D-glycero-alpha-D-manno-Heptose 7-phosphate (R09769, EC 5.3.1.28). Catalysed by D-sedoheptulose 7-phosphate isomerase: lpcA.
(2) D-glycero-alpha-D-manno-Heptose 7-phosphate <=> D-glycero-alpha-D-manno-Heptose 1,7-bisphosphate. Reaction R09770. No gene is listed for this step.
(3) D-glycero-alpha-D-manno-Heptose 1,7-bisphosphate <=> D-glycero-alpha-D-manno-Heptose 1-phosphate. D-glycero-alpha-D-manno-Heptose 1,7-bisphosphate + H2O <=> D-glycero-alpha-D-manno-Heptose 1-phosphate + Orthophosphate (R09771, EC 3.1.3.83). Catalysed by D-glycero-D-manno-heptose 1,7-bisphosphate phosphatase: gmhB.
(4) D-glycero-alpha-D-manno-Heptose 1-phosphate <=> GDP-D-glycero-alpha-D-manno-heptose. Reaction R09772. No gene is listed for this step.

## Further reactions
L-Methionine <=> S-Adenosyl-L-methionine. Orthophosphate + Diphosphate + S-Adenosyl-L-methionine <=> ATP + L-Methionine + H2O (R00177, EC 2.5.1.6). Catalysed by S-adenosylmethionine synthetase: metK (KEC38_00380).
1-(5'-Phosphoribosyl)-5-amino-4-(N-succinocarboxamide)-imidazole <=> 1-(5'-Phosphoribosyl)-5-amino-4-imidazolecarboxamide. 1-(5'-Phosphoribosyl)-5-amino-4-(N-succinocarboxamide)-imidazole <=> Fumarate + 1-(5'-Phosphoribosyl)-5-amino-4-imidazolecarboxamide (R04559, EC 4.3.2.2). Catalysed by adenylosuccinate lyase: purB.
